Biosynthesis of various antibiotics - Streptomyces sp. TN58
KEGG pathway sttn00998
Organism: Streptomyces sp. TN58 (Prokaryotes > Bacteria > Actinomycetota > Streptomyces)
Derived from the reference map by orthology, which does not show that the pathway is active here.
Class: Metabolism > Biosynthesis of other secondary metabolites

Reactions:
Anthraniloyl-CoA => 2-Methylquinolin-4-ol. Anthraniloyl-CoA + 2 Malonyl-CoA <=> 2-Methylquinolin-4-ol + 3 CO2 + 3 CoA (R12049, EC 2.3.1.-). Catalysed by acyl carrier protein: BSL84_04750, BSL84_10650, BSL84_14045, BSL84_20895, BSL84_28860.
Phosphoenolpyruvate <=> 3-Phosphonopyruvate (R00661, EC 5.4.2.9). Catalysed by phosphoenolpyruvate phosphomutase: BSL84_13975.
3-Phosphonopyruvate => Phosphonoacetaldehyde. 3-Phosphonopyruvate <=> Phosphonoacetaldehyde + CO2 (R04053, EC 4.1.1.82). Catalysed by phosphonopyruvate decarboxylase: BSL84_13970.
